AGORA2 Lactococcus garvieae Tac2: Starch and sucrose metabolism
Organism: Lactococcus garvieae Tac2
20 reactions and 20 genes.
Reactions are grouped by the subsystem they have in other AGORA2 strains.

- cellobiose + Water → 2 D-glucose in the cytoplasm. 1,4-beta-D-Glucan glucohydrolase (EC 3.2.1.21), encoded by C268_RS0104315 or C268_RS0108300.
- 2 D-Glucose 1-phosphate + proton ⇌ Alpha-D-Glucose 1,6-bisphosphate + D-glucose in the cytoplasm. D Glucose 1 phosphate D glucose 1 phosphate 6 phosphotransferase, encoded by WP_003134090.1.
- Water + alpha-Methyl-D-glucoside ⇌ D-glucose + methanol in the cytoplasm. beta-glucosidase (methyl-alpha-D-glucoside) (EC 3.2.1.21), encoded by C268_RS0104315 or C268_RS0108300.
- Water + beta-Methylglucoside ⇌ D-glucose + methanol in the cytoplasm. beta-glucosidase (EC 3.2.1.21), encoded by C268_RS0108300 or C268_RS0104315.
- Maltose + hydrogenphosphate ⇌ beta D-Glucose 1-phosphate + D-glucose in the cytoplasm. Maltose phosphorylase (EC 2.4.1.8), encoded by C268_RS0105090 and (C268_RS0105090 or I6G86_RS09290 [WP_004258841.1]).
- hydrogenphosphate + Trehalose ⇌ beta D-Glucose 1-phosphate + D-glucose in the cytoplasm. alpha,alpha-Trehalose:orthophosphate beta-D-glucosyltransferase (EC 2.4.1.64), encoded by (I6G86_RS09290 [WP_004258841.1] or C268_RS0105090) and C268_RS0105090.
- 2 Sucrose ⇌ 1F-beta-D-Fructosylsucrose + D-glucose in the cytoplasm. Sucrose:sucrose 1F-beta-D-fructosyltransferase, encoded by C268_RS0100460 or WP_004257855.1.
- Dextrin + 5 Water → 6 D-glucose in the cytoplasm. Maltodextrin glucosidase (dextrin) (EC 3.2.1.20), encoded by I6G86_RS09295 [WP_004258846.1].
- ADP alpha-D-glucoside(2-) → ADP + Glycogen + proton in the cytoplasm. glycogen synthase (ADPGlc) (EC 2.4.1.21), encoded by C268_RS0102975.
- Glycogen + hydrogenphosphate → D-Glucose 1-phosphate in the cytoplasm. glycogen phosphorylase, encoded by C268_RS0102980.
- 3-Phospho-D-glyceroyl phosphate + D-Glucose 1-phosphate → 3-Phospho-D-glycerate + Alpha-D-Glucose 1,6-bisphosphate in the cytoplasm. 3 phospho D glyceroyl phosphate alpha D glucose 1 phosphate 6 phosphotransferase, encoded by C268_RS0104435.
- Water + Isomaltose, Brachiose → 2 D-glucose in the cytoplasm. Isomaltose 6-alpha-D-glucanohydrolase (EC 3.2.1.10), encoded by I6G86_RS09295 [WP_004258846.1].
- Water + maltoheptaose → D-glucose + Maltohexaose in the cytoplasm. Maltodextrin glucosidase (maltoheptaose) (EC 3.2.1.1), encoded by I6G86_RS09295 [WP_004258846.1].
- Water + Maltohexaose → D-glucose + maltopentaose in the cytoplasm. Maltodextrin glucosidase (maltohexaose) (EC 3.2.1.1), encoded by I6G86_RS09295 [WP_004258846.1].
- Water + maltopentaose → D-glucose + Maltotetraose in the cytoplasm. Maltodextrin glucosidase (maltopentaose) (EC 3.2.1.1), encoded by I6G86_RS09295 [WP_004258846.1].
- Water + Maltotetraose → D-glucose + maltotriose in the cytoplasm. Maltodextrin glucosidase (maltotetraose) (EC 3.2.1.1), encoded by I6G86_RS09295 [WP_004258846.1].
- Water + maltotriose → D-glucose + Maltose in the cytoplasm. Maltodextrin Glucosidase (Maltotriose) (EC 3.2.1.20), encoded by I6G86_RS09295 [WP_004258846.1].
- Water + Maltose → 2 D-glucose in the cytoplasm. Alpha-Glucosidase (EC 3.2.1.20), encoded by I6G86_RS09295 [WP_004258846.1] or C268_RS0105095 or C268_RS0108315 or WP_004257391.1 or C268_RS0106555 or WP_017370904.1 or WP_004257902.1.
- Acetyl-CoA + Maltose ⇌ Acetyl-maltose + Coenzyme A in the cytoplasm. maltose O-acetyltransferase (EC 2.3.1.79), encoded by C268_RS0104145 or WP_003133963.1.
- Water + alpha,alpha-Trehalose 6-phosphate → D-Glucose 6-phosphate + D-glucose in the cytoplasm. trehalose-6-phosphate hydrolase (EC 3.2.1.93), encoded by C268_RS0107685.

Genes: C268_RS0104315, C268_RS0108300, I6G86_RS09295, C268_RS0104435, WP_003134090.1, C268_RS0102980, C268_RS0102975, C268_RS0105095, C268_RS0108315, WP_004257391.1, C268_RS0106555, WP_017370904.1, WP_004257902.1, C268_RS0104145, WP_003133963.1, C268_RS0105090, I6G86_RS09290, C268_RS0100460, WP_004257855.1, C268_RS0107685